Fructose and mannose metabolism in Escherichia coli P0301867 11
Subsystem of AGORA2 Escherichia coli P0301867 11, a genome-scale metabolic model of Escherichia coli P0301867 11, version 2.01. It holds 18 reactions and 17 genes.

1. D-Fructose 1-Phosphate D-Glyceraldehyde-3-Phosphate-Lyase (FBA2), EC 4.1.2.13
   D-Fructose 1-phosphate ⇌ Dihydroxyacetone phosphate + D-Glyceraldehyde  (cytosol)
   Genes: ECP030186711_RS16100 or ECP030186711_RS30160

2. L-fuculose 1-phosphate aldolase (FCLPA), EC 4.1.2.17
   L-Fuculose 1-phosphate ⇌ Dihydroxyacetone phosphate + (S)-lactaldehyde  (cytosol)
   Genes: ECP030186711_RS15390

3. Rhamnulose-1-phosphate aldolase (RMPA), EC 4.1.2.19
   L-Rhamnulose 1-phosphate ⇌ Dihydroxyacetone phosphate + (S)-lactaldehyde  (cytosol)
   Genes: ECP030186711_RS21925

4. L-fucose isomerase (FCI), EC 5.3.1.25
   L-fucose ⇌ L-fuculose  (cytosol)
   Genes: ECP030186711_RS15400

5. L-fuculokinase (FCLK), EC 2.7.1.51
   ATP + L-fuculose → ADP + L-Fuculose 1-phosphate + H+  (cytosol)
   Genes: ECP030186711_RS15405

6. Hexokinase (D-Mannose:ATP) (HEX4), EC 2.7.1.1, 2.7.1.7
   ATP + D-Mannose → ADP + H+ + D-Mannose 6-phosphate  (cytosol)

7. Mannose-6-Phosphate Isomerase (MAN6PI), EC 5.3.1.8
   D-Mannose 6-phosphate ⇌ D-Fructose 6-phosphate  (cytosol)
   Genes: ECP030186711_RS11605 or ECP030186711_RS09285

8. mannitol-1-phosphate 5-dehydrogenase (M1PD), EC 1.1.1.17
   D-Mannitol 1-phosphate + NAD+ ⇌ D-Fructose 6-phosphate + H+ + NADH  (cytosol)
   Genes: ECP030186711_RS20215

9. sorbitol-6-phosphate dehydrogenase (SBTPD), EC 1.1.1.140
   NAD+ + D-Sorbitol 6-phosphate ⇌ D-Fructose 6-phosphate + H+ + NADH  (cytosol)
   Genes: ECP030186711_RS14850

10. Phosphomannomutase (PMANM), EC 5.4.2.8
   D-Mannose 1-phosphate ⇌ D-Mannose 6-phosphate  (cytosol)
   Genes: ECP030186711_RS11600

11. Mannose-1-Phosphate Guanylyltransferase (GDP) (MAN1PT2), EC 2.7.7.22
   GDP + H+ + D-Mannose 1-phosphate → GDP-alpha-D-mannose(2-) + phosphate  (cytosol)
   Genes: ECP030186711_RS11605

12. GDP-D-Mannose Dehydratase (GMAND), EC 4.2.1.47
   GDP-alpha-D-mannose(2-) → GDP-4-dehydro-6-deoxy-alpha-D-mannose(2-) + H2O  (cytosol)
   Genes: ECP030186711_RS11625

13. GDP-L-Fucose Synthase (GFUCS), EC 1.1.1.271
   GDP-4-dehydro-6-deoxy-alpha-D-mannose(2-) + H+ + NADPH → GDP-L-fucose(2-) + NADP+  (cytosol)
   Genes: ECP030186711_RS11620

14. Alpha-galactosidase (EC 3.2.1.22) (MANA4)
   H2O + mannotriose (beta-1,4) ⇌ D-Galactose + Melibiose  (cytosol)
   Genes: ECP030186711_RS23230

15. L-rhamnose isomerase (RMI), EC 5.3.1.14
   L-Rhamnose ⇌ L-Rhamnulose  (cytosol)
   Genes: ECP030186711_RS21930

16. rhamnulokinase (RMK), EC 2.7.1.5
   ATP + L-Rhamnulose → ADP + H+ + L-Rhamnulose 1-phosphate  (cytosol)
   Genes: ECP030186711_RS21935

17. xylose isomerase (XYLI2), EC 5.3.1.5
   D-glucose ⇌ D-Fructose  (cytosol)
   Genes: ECP030186711_RS19980

18. Hexokinase (D-Fructose:ATP) (HEX7), EC 2.7.1.1, 2.7.1.4
   ATP + D-Fructose → ADP + D-Fructose 6-phosphate + H+  (cytosol)

Genes: ECP030186711_RS16100, ECP030186711_RS30160, ECP030186711_RS15400, ECP030186711_RS15405, ECP030186711_RS15390, ECP030186711_RS11620, ECP030186711_RS11625, ECP030186711_RS20215, ECP030186711_RS11605, ECP030186711_RS09285, ECP030186711_RS23230, ECP030186711_RS11600, ECP030186711_RS21930, ECP030186711_RS21935, ECP030186711_RS21925, ECP030186711_RS14850, ECP030186711_RS19980